One subsystem of EMBL GEMs Anaerosporobacter mobilis DSM 15930, a genome-scale metabolic model of Anaerosporobacter mobilis DSM 15930: 99 reactions and 17 genes.
The model file names no subsystems; reactions are grouped by the subsystem or pathway that their identifiers have in BiGG, VMH, KEGG or MetaCyc, so a group may be only a fragment of its pathway.

1. 2-acyl-glycerophospho-ethanolamine acyltransferase (n-C14:1)
   2-Acyl-sn-glycero-3-phosphoethanolamine (n-C14:1) + ATP + Tetradecenoate (n-C14:1) → AMP + Phosphatidylethanolamine (ditetradec-7-enoyl, n-C14:1) + Diphosphate  (cytosol)

2. Aldose reductase (acetol)
   Acetol + H+ + NADH → (R)-Propane-1,2-diol + NAD+  (cytosol)
   Genes: WP_073283545.1

3. Diacylglycerol kinase (n-C12:0)
   1,2-Diacyl-sn-glycerol (didodecanoyl, n-C12:0) + ATP → ADP + H+ + 1,2-didodecanoyl-sn-glycerol 3-phosphate  (cytosol)
   Genes: WP_073290333.1

4. CDP-diacylglycerol synthetase (n-C12:0), EC 2.7.7.41
   CTP + H+ + 1,2-didodecanoyl-sn-glycerol 3-phosphate → CDP-1,2-didodecanoylglycerol + Diphosphate  (cytosol)
   Genes: WP_073281832.1 or WP_073281872.1

5. Phosphatidylglycerol synthase (n-C12:0), EC 2.7.8.5
   CDP-1,2-didodecanoylglycerol + Glycerol 3-phosphate → CMP + H+ + Phosphatidylglycerophosphate (didodecanoyl, n-C12:0)  (cytosol)
   Genes: WP_073281711.1

6. Phosphatidylglycerol phosphate phosphatase (n-C14:0), EC 3.1.3.27
   H2O + Phosphatidylglycerophosphate (didodecanoyl, n-C12:0) → Phosphatidylglycerol (didodecanoyl, n-C12:0) + Phosphate  (cytosol)

7. Phosphatidylserine syntase (n-C12:0), EC 2.7.8.8
   CDP-1,2-didodecanoylglycerol + L-Serine → CMP + H+ + Phosphatidylserine (didodecanoyl, n-C12:0)  (cytosol)
   Genes: WP_073282531.1

8. Phosphatidylserine decarboxylase (n-C12:0), EC 4.1.1.65
   H+ + Phosphatidylserine (didodecanoyl, n-C12:0) → CO2 + Phosphatidylethanolamine (didodecanoyl, n-C12:0)  (cytosol)
   Genes: WP_073281793.1

9. Diacylglycerol kinase (n-C14:0)
   1,2-Diacyl-sn-glycerol (ditetradecanoyl, n-C14:0) + ATP → ADP + H+ + 1,2-ditetradecanoyl-sn-glycerol 3-phosphate  (cytosol)
   Genes: WP_073290333.1

10. CDP-diacylglycerol synthetase (n-C14:0), EC 2.7.7.41
   CTP + H+ + 1,2-ditetradecanoyl-sn-glycerol 3-phosphate → CDP-1,2-ditetradecanoylglycerol + Diphosphate  (cytosol)
   Genes: WP_073281832.1 or WP_073281872.1

11. Phosphatidylglycerol synthase (n-C14:0)
   CDP-1,2-ditetradecanoylglycerol + Glycerol 3-phosphate → CMP + H+ + Phosphatidylglycerophosphate (ditetradecanoyl, n-C14:0)  (cytosol)
   Genes: WP_073281711.1

12. Phosphatidylglycerol phosphate phosphatase (n-C14:0)
   H2O + Phosphatidylglycerophosphate (ditetradecanoyl, n-C14:0) → Phosphatidylglycerol (ditetradecanoyl, n-C14:0) + Phosphate  (cytosol)

13. Phosphatidylserine syntase (n-C14:0)
   CDP-1,2-ditetradecanoylglycerol + L-Serine → CMP + H+ + Phosphatidylserine (ditetradecanoyl, n-C14:0)  (cytosol)
   Genes: WP_073282531.1

14. Phosphatidylserine decarboxylase (n-C14:0)
   H+ + Phosphatidylserine (ditetradecanoyl, n-C14:0) → CO2 + Phosphatidylethanolamine (ditetradecanoyl, n-C14:0)  (cytosol)
   Genes: WP_073281793.1

15. Diacylglycerol kinase (n-C14:1)
   1,2-Diacyl-sn-glycerol (ditetradec-7-enoyl, n-C14:1) + ATP → ADP + H+ + 1,2-ditetradec-7-enoyl-sn-glycerol 3-phosphate  (cytosol)
   Genes: WP_073290333.1

16. CDP-diacylglycerol synthetase (n-C14:1), EC 2.7.7.41
   CTP + H+ + 1,2-ditetradec-7-enoyl-sn-glycerol 3-phosphate → CDP-1,2-ditetradec-7-enoylglycerol + Diphosphate  (cytosol)
   Genes: WP_073281872.1

17. Phosphatidylglycerol synthase (n-C14:1)
   CDP-1,2-ditetradec-7-enoylglycerol + Glycerol 3-phosphate → CMP + H+ + Phosphatidylglycerophosphate (ditetradec-7-enoyl, n-C14:1)  (cytosol)

18. Phosphatidylglycerol phosphate phosphatase (n-C14:1)
   H2O + Phosphatidylglycerophosphate (ditetradec-7-enoyl, n-C14:1) → Phosphatidylglycerol (ditetradec-7-enoyl, n-C14:1) + Phosphate  (cytosol)

19. Diacylglycerol kinase (n-C16:0), EC 2.7.1.107
   1,2-Diacyl-sn-glycerol (dihexadecanoyl, n-C16:0) + ATP → ADP + H+ + 1,2-dihexadecanoyl-sn-glycerol 3-phosphate  (cytosol)
   Genes: WP_073290333.1

20. CDP-diacylglycerol synthetase (n-C16:0), EC 2.7.7.41
   CTP + H+ + 1,2-dihexadecanoyl-sn-glycerol 3-phosphate → CDP-1,2-dihexadecanoylglycerol + Diphosphate  (cytosol)
   Genes: WP_073281832.1 or WP_073281872.1

21. Phosphatidylglycerol synthase (n-C16:0), EC 2.7.8.5
   CDP-1,2-dihexadecanoylglycerol + Glycerol 3-phosphate → CMP + H+ + Phosphatidylglycerophosphate (dihexadecanoyl, n-C16:0)  (cytosol)
   Genes: WP_073281711.1

22. Phosphatidylglycerol phosphate phosphatase (n-C16:0), EC 3.1.3.27
   H2O + Phosphatidylglycerophosphate (dihexadecanoyl, n-C16:0) → Phosphatidylglycerol (dihexadecanoyl, n-C16:0) + Phosphate  (cytosol)

23. Phosphatidylserine syntase (n-C16:0), EC 2.7.8.8
   CDP-1,2-dihexadecanoylglycerol + L-Serine → CMP + H+ + Phosphatidylserine (dihexadecanoyl, n-C16:0)  (cytosol)
   Genes: WP_073282531.1

24. Phosphatidylserine decarboxylase (n-C16:0), EC 4.1.1.65
   H+ + Phosphatidylserine (dihexadecanoyl, n-C16:0) → CO2 + Phosphatidylethanolamine (dihexadecanoyl, n-C16:0)  (cytosol)
   Genes: WP_073281793.1

25. Diacylglycerol kinase (n-C16:1)
   1,2-Diacyl-sn-glycerol (dihexadec-9-enoyl, n-C16:1) + ATP → ADP + H+ + 1,2-dihexadec-9-enoyl-sn-glycerol 3-phosphate  (cytosol)
   Genes: WP_073290333.1

26. CDP-diacylglycerol synthetase (n-C16:1), EC 2.7.7.41
   CTP + H+ + 1,2-dihexadec-9-enoyl-sn-glycerol 3-phosphate → CDP-1,2-dihexadec-9-enoylglycerol + Diphosphate  (cytosol)
   Genes: WP_073281832.1 or WP_073281872.1

27. Phosphatidylglycerol synthase (n-C16:1), EC 2.7.8.5
   CDP-1,2-dihexadec-9-enoylglycerol + Glycerol 3-phosphate → CMP + H+ + Phosphatidylglycerophosphate (dihexadec-9-enoyl, n-C16:1)  (cytosol)
   Genes: WP_073281711.1

28. Phosphatidylglycerol phosphate phosphatase (n-C16:1), EC 3.1.3.27
   H2O + Phosphatidylglycerophosphate (dihexadec-9-enoyl, n-C16:1) → Phosphatidylglycerol (dihexadec-9-enoyl, n-C16:1) + Phosphate  (cytosol)

29. Phosphatidylserine syntase (n-C16:1), EC 2.7.8.8
   CDP-1,2-dihexadec-9-enoylglycerol + L-Serine → CMP + H+ + Phosphatidylserine (dihexadec-9-enoyl, n-C16:1)  (cytosol)
   Genes: WP_073282531.1

30. Phosphatidylserine decarboxylase (n-C16:1), EC 4.1.1.65
   H+ + Phosphatidylserine (dihexadec-9-enoyl, n-C16:1) → CO2 + Phosphatidylethanolamine (dihexadec-9enoyl, n-C16:1)  (cytosol)
   Genes: WP_073281793.1

31. Diacylglycerol kinase (n-C18:0)
   1,2-Diacyl-sn-glycerol (dioctadecanoyl, n-C18:0) + ATP → ADP + H+ + 1,2-dioctadecanoyl-sn-glycerol 3-phosphate  (cytosol)
   Genes: WP_073290333.1

32. CDP-diacylglycerol synthetase (n-C18:0), EC 2.7.7.41
   CTP + H+ + 1,2-dioctadecanoyl-sn-glycerol 3-phosphate → CDP-1,2-dioctadecanoylglycerol + Diphosphate  (cytosol)
   Genes: WP_073281832.1 or WP_073281872.1

33. Phosphatidylglycerol synthase (n-C18:0), EC 2.7.8.5
   CDP-1,2-dioctadecanoylglycerol + Glycerol 3-phosphate → CMP + H+ + Phosphatidylglycerophosphate (dioctadecanoyl, n-C18:0)  (cytosol)
   Genes: WP_073281711.1

34. Phosphatidylglycerol phosphate phosphatase (n-C18:0), EC 3.1.3.27
   H2O + Phosphatidylglycerophosphate (dioctadecanoyl, n-C18:0) → Phosphatidylglycerol (dioctadecanoyl, n-C18:0) + Phosphate  (cytosol)

35. Phosphatidylserine syntase (n-C18:0), EC 2.7.8.8
   CDP-1,2-dioctadecanoylglycerol + L-Serine → CMP + H+ + Phosphatidylserine (dioctadecanoyl, n-C18:0)  (cytosol)
   Genes: WP_073282531.1

36. Phosphatidylserine decarboxylase (n-C18:0), EC 4.1.1.65
   H+ + Phosphatidylserine (dioctadecanoyl, n-C18:0) → CO2 + Phosphatidylethanolamine (dioctadecanoyl, n-C18:0)  (cytosol)
   Genes: WP_073281793.1

37. Lysophospholipase L2 (2-acylglycerophosphotidate, n-C14:0), EC 3.1.1.5
   2-tetradecanoyl-sn-glycerol 3-phosphate + H2O → Glycerol 3-phosphate + 2 H+ + Tetradecanoate (n-C14:0)  (cytosol)

38. Glycerol-3-phosphate acyltransferase (C12:0), EC 2.3.1.15
   Dodecanoyl-ACP (n-C12:0ACP) + Glycerol 3-phosphate → 1-dodecanoyl-sn-glycerol 3-phosphate + Acyl carrier protein  (cytosol)
   Genes: WP_073281694.1

39. 1-tetradecanoyl-sn-glycerol 3-phosphate O-acyltransferase (n-C12:0), EC 2.3.1.51
   1-dodecanoyl-sn-glycerol 3-phosphate + Dodecanoyl-ACP (n-C12:0ACP) → Acyl carrier protein + 1,2-didodecanoyl-sn-glycerol 3-phosphate  (cytosol)
   Genes: WP_073283775.1 or WP_073288525.1

40. Glycerol-3-phosphate acyltransferase (C14:0), EC 2.3.1.15
   Glycerol 3-phosphate + Myristoyl-ACP (n-C14:0ACP) → 1-tetradecanoyl-sn-glycerol 3-phosphate + Acyl carrier protein  (cytosol)
   Genes: WP_073281694.1

41. 1-tetradecanoyl-sn-glycerol 3-phosphate O-acyltransferase (n-C14:0), EC 2.3.1.51
   1-tetradecanoyl-sn-glycerol 3-phosphate + Myristoyl-ACP (n-C14:0ACP) → Acyl carrier protein + 1,2-ditetradecanoyl-sn-glycerol 3-phosphate  (cytosol)
   Genes: WP_073283775.1 or WP_073288525.1

42. Glycerol-3-phosphate acyltransferase (C16:0), EC 2.3.1.15
   Glycerol 3-phosphate + Palmitoyl-ACP (n-C16:0ACP) → 1-hexadecanoyl-sn-glycerol 3-phosphate + Acyl carrier protein  (cytosol)
   Genes: WP_073281694.1

43. 1-hexadecanoyl-sn-glycerol 3-phosphate O-acyltransferase (n-C16:0), EC 2.3.1.51
   1-hexadecanoyl-sn-glycerol 3-phosphate + Palmitoyl-ACP (n-C16:0ACP) → Acyl carrier protein + 1,2-dihexadecanoyl-sn-glycerol 3-phosphate  (cytosol)
   Genes: WP_073283775.1 or WP_073288525.1

44. Glycerol-3-phosphate acyltransferase (C16:1), EC 2.3.1.15
   Glycerol 3-phosphate + Cis-hexadec-9-enoyl-[acyl-carrier protein] (n-C16:1) → 1-hexadec-9-enoyl-sn-glycerol 3-phosphate + Acyl carrier protein  (cytosol)
   Genes: WP_073281694.1

45. 1-hexadec-7-enoyl-sn-glycerol 3-phosphate O-acyltransferase (n-C16:1), EC 2.3.1.51
   1-hexadec-9-enoyl-sn-glycerol 3-phosphate + Cis-hexadec-9-enoyl-[acyl-carrier protein] (n-C16:1) → Acyl carrier protein + 1,2-dihexadec-9-enoyl-sn-glycerol 3-phosphate  (cytosol)
   Genes: WP_073283775.1 or WP_073288525.1

46. Glycerol-3-phosphate acyltransferase (C18:0), EC 2.3.1.15
   Glycerol 3-phosphate + Octadecanoyl-ACP (n-C18:0ACP) → 1-octadecanoyl-sn-glycerol 3-phosphate + Acyl carrier protein  (cytosol)
   Genes: WP_073281694.1

47. 1-octadecanoyl-sn-glycerol 3-phosphate O-acyltransferase (n-C18:0), EC 2.3.1.51
   1-octadecanoyl-sn-glycerol 3-phosphate + Octadecanoyl-ACP (n-C18:0ACP) → Acyl carrier protein + 1,2-dioctadecanoyl-sn-glycerol 3-phosphate  (cytosol)
   Genes: WP_073283775.1 or WP_073288525.1

48. Glycerol-3-phosphate acyltransferase (C18:1), EC 2.3.1.15
   Glycerol 3-phosphate + Cis-octadec-11-enoyl-[acyl-carrier protein] (n-C18:1) → 1-octadec-11-enoyl-sn-glycerol 3-phosphate + Acyl carrier protein  (cytosol)
   Genes: WP_073281694.1

49. 1-octadec-7-enoyl-sn-glycerol 3-phosphate O-acyltransferase (n-C18:1), EC 2.3.1.51
   1-octadec-11-enoyl-sn-glycerol 3-phosphate + Cis-octadec-11-enoyl-[acyl-carrier protein] (n-C18:1) → Acyl carrier protein + 1,2-dioctadec-11-enoyl-sn-glycerol 3-phosphate  (cytosol)
   Genes: WP_073283775.1 or WP_073288525.1

50. CDP-diacylglycerol synthetase (n-C18:1), EC 2.7.7.41
   CTP + H+ + 1,2-dioctadec-11-enoyl-sn-glycerol 3-phosphate → CDP-1,2-dioctadec-11-enoylglycerol + Diphosphate  (cytosol)
   Genes: WP_073281832.1 or WP_073281872.1

51. Phosphatidylglycerol synthase (n-C18:1), EC 2.7.8.5
   CDP-1,2-dioctadec-11-enoylglycerol + Glycerol 3-phosphate → CMP + H+ + Phosphatidylglycerophosphate (dioctadec-11-enoyl, n-C18:1)  (cytosol)
   Genes: WP_073281711.1

52. Phosphatidylglycerol phosphate phosphatase (n-C18:1), EC 3.1.3.27
   H2O + Phosphatidylglycerophosphate (dioctadec-11-enoyl, n-C18:1) → Phosphatidylglycerol (dioctadec-11-enoyl, n-C18:1) + Phosphate  (cytosol)

53. Phosphatidylserine syntase (n-C18:1), EC 2.7.8.8
   CDP-1,2-dioctadec-11-enoylglycerol + L-Serine → CMP + H+ + Phosphatidylserine (dioctadec-11-enoyl, n-C18:1)  (cytosol)
   Genes: WP_073282531.1

54. Phosphatidylserine decarboxylase (n-C18:1), EC 4.1.1.65
   H+ + Phosphatidylserine (dioctadec-11-enoyl, n-C18:1) → CO2 + Phosphatidylethanolamine (dioctadec-11-enoyl, n-C18:1)  (cytosol)
   Genes: WP_073281793.1

55. Glycerol-3-phosphate dehydrogenase (NAD), EC 1.1.1.94
   Glycerol 3-phosphate + NAD+ ⇌ Dihydroxyacetone phosphate + H+ + NADH  (cytosol)
   Genes: WP_073284568.1

56. Glycerol-3-phosphate dehydrogenase (NADP), EC 1.1.1.94
   Dihydroxyacetone phosphate + H+ + NADPH → Glycerol 3-phosphate + NADP+  (cytosol)
   Genes: WP_073281576.1

57. Lysophospholipase L2 (2-acylglycerophosphoethanolamine, n-C12:0)
   2-Acyl-sn-glycero-3-phosphoethanolamine (n-C12:0) + H2O → Dodecanoate (n-C12:0) + Sn-Glycero-3-phosphoethanolamine + H+  (cytosol)

58. Glycerophosphodiester phosphodiesterase (Glycerophosphoethanolamine), EC 3.1.4.46
   Sn-Glycero-3-phosphoethanolamine + H2O → Ethanolamine + Glycerol 3-phosphate + H+  (cytosol)
   Genes: WP_073284037.1 or WP_073288974.1 or WP_073289836.1 or WP_073290615.1

59. Lysophospholipase L2 (2-acylglycerophosphoethanolamine, n-C14:0)
   2-Acyl-sn-glycero-3-phosphoethanolamine (n-C14:0) + H2O → Sn-Glycero-3-phosphoethanolamine + H+ + Tetradecanoate (n-C14:0)  (cytosol)

60. Lysophospholipase L2 (2-acylglycerophosphoethanolamine, n-C16:1)
   2-Acyl-sn-glycero-3-phosphoethanolamine (n-C16:1) + H2O → Sn-Glycero-3-phosphoethanolamine + H+ + Hexadecenoate (n-C16:1)  (cytosol)

61. Lysophospholipase L2 (2-acylglycerophosphoethanolamine, n-C18:0), EC 3.1.1.5
   2-Acyl-sn-glycero-3-phosphoethanolamine (n-C18:0) + H2O → Sn-Glycero-3-phosphoethanolamine + H+ + Octadecanoate (n-C18:0)  (cytosol)

62. Lysophospholipase L2 (2-acylglycerophosphoethanolamine, n-C18:1)
   2-Acyl-sn-glycero-3-phosphoethanolamine (n-C18:1) + H2O → Sn-Glycero-3-phosphoethanolamine + H+ + Octadecenoate (n-C18:1)  (cytosol)

63. Lysophospholipase L2 (2-acylglycerophosphoglycerol, n-C18:1)
   2-Acyl-sn-glycero-3-phosphoglycerol (n-C18:1) + H2O → Glycerophosphoglycerol + H+ + Octadecenoate (n-C18:1)  (cytosol)

64. Glycerophosphodiester phosphodiesterase (Glycerophosphoglycerol), EC 3.1.4.46
   Glycerophosphoglycerol + H2O → Glycerol + Glycerol 3-phosphate + H+  (cytosol)
   Genes: WP_073284037.1 or WP_073288974.1 or WP_073289836.1 or WP_073290615.1

65. Phosphatidylglycerol phosphate phosphatase (periplasm, n-C14:0), EC 3.1.3.27
   H2O + Phosphatidylglycerophosphate (didodecanoyl, n-C12:0) → Phosphatidylglycerol (didodecanoyl, n-C12:0) + Phosphate  (periplasm)

66. Cardiolipin synthase (periplasmic, n-C12:0)
   2 Phosphatidylglycerol (didodecanoyl, n-C12:0) ⇌ Cardiolipin (tetradodecanoyl, n-C12:0) + Glycerol  (periplasm)
   Genes: WP_073283600.1

67. Cardiolipin hydrolase (periplasm, n-C12:0)
   Cardiolipin (tetradodecanoyl, n-C12:0) + H2O → H+ + 1,2-didodecanoyl-sn-glycerol 3-phosphate + Phosphatidylglycerol (didodecanoyl, n-C12:0)  (periplasm)

68. Phosphatidate phosphatase (periplasmic, n-C12:0)
   H2O + 1,2-didodecanoyl-sn-glycerol 3-phosphate → 1,2-Diacyl-sn-glycerol (didodecanoyl, n-C12:0) + Phosphate  (periplasm)

69. Cardiolipin synthase (periplasmic, n-C14:0)
   2 Phosphatidylglycerol (ditetradecanoyl, n-C14:0) ⇌ Cardiolipin (tetratetradecanoyl, n-C14:0) + Glycerol  (periplasm)
   Genes: WP_073283600.1

70. Cardiolipin hydrolase (periplasm, n-C14:0)
   Cardiolipin (tetratetradecanoyl, n-C14:0) + H2O → H+ + 1,2-ditetradecanoyl-sn-glycerol 3-phosphate + Phosphatidylglycerol (ditetradecanoyl, n-C14:0)  (periplasm)

71. Phosphatidate phosphatase (periplasmic, n-C14:0)
   H2O + 1,2-ditetradecanoyl-sn-glycerol 3-phosphate → 1,2-Diacyl-sn-glycerol (ditetradecanoyl, n-C14:0) + Phosphate  (periplasm)

72. Phospholipase A1 (phosphatidate, n-C14:0) (periplasm), EC 3.1.1.32
   H2O + 1,2-ditetradecanoyl-sn-glycerol 3-phosphate → 2-tetradecanoyl-sn-glycerol 3-phosphate + Tetradecanoate (n-C14:0)  (periplasm)

73. Cardiolipin synthase (periplasmic, n-C14:1)
   2 Phosphatidylglycerol (ditetradec-7-enoyl, n-C14:1) ⇌ Cardiolipin (tetratetradec-7-enoyl, n-C14:1) + Glycerol  (periplasm)
   Genes: WP_073283600.1

74. Cardiolipin hydrolase (periplasm, n-C14:1)
   Cardiolipin (tetratetradec-7-enoyl, n-C14:1) + H2O → H+ + 1,2-ditetradec-7-enoyl-sn-glycerol 3-phosphate + Phosphatidylglycerol (ditetradec-7-enoyl, n-C14:1)  (periplasm)

75. Phosphatidate phosphatase (periplasmic, n-C14:1)
   H2O + 1,2-ditetradec-7-enoyl-sn-glycerol 3-phosphate → 1,2-Diacyl-sn-glycerol (ditetradec-7-enoyl, n-C14:1) + Phosphate  (periplasm)

76. Cardiolipin synthase (periplasmic, n-C16:0)
   2 Phosphatidylglycerol (dihexadecanoyl, n-C16:0) ⇌ Cardiolipin (tetrahexadecanoyl, n-C16:0) + Glycerol  (periplasm)
   Genes: WP_073283600.1

77. Cardiolipin hydrolase (periplasm, n-C16:0)
   Cardiolipin (tetrahexadecanoyl, n-C16:0) + H2O → H+ + 1,2-dihexadecanoyl-sn-glycerol 3-phosphate + Phosphatidylglycerol (dihexadecanoyl, n-C16:0)  (periplasm)

78. Phosphatidate phosphatase (periplasmic, n-C16:0), EC 3.1.3.4
   H2O + 1,2-dihexadecanoyl-sn-glycerol 3-phosphate → 1,2-Diacyl-sn-glycerol (dihexadecanoyl, n-C16:0) + Phosphate  (periplasm)

79. Cardiolipin synthase (periplasmic, n-C16:1)
   2 Phosphatidylglycerol (dihexadec-9-enoyl, n-C16:1) ⇌ Cardiolipin (tetrahexadec-9-enoyl, n-C16:1) + Glycerol  (periplasm)
   Genes: WP_073283600.1

80. Cardiolipin hydrolase (periplasm, n-C16:1)
   Cardiolipin (tetrahexadec-9-enoyl, n-C16:1) + H2O → H+ + 1,2-dihexadec-9-enoyl-sn-glycerol 3-phosphate + Phosphatidylglycerol (dihexadec-9-enoyl, n-C16:1)  (periplasm)

81. Phosphatidate phosphatase (periplasmic, n-C16:1)
   H2O + 1,2-dihexadec-9-enoyl-sn-glycerol 3-phosphate → 1,2-Diacyl-sn-glycerol (dihexadec-9-enoyl, n-C16:1) + Phosphate  (periplasm)

82. Cardiolipin synthase (periplasmic, n-C18:0)
   2 Phosphatidylglycerol (dioctadecanoyl, n-C18:0) ⇌ Cardiolipin (tetraoctadecanoyl, n-C18:0) + Glycerol  (periplasm)
   Genes: WP_073283600.1

83. Cardiolipin hydrolase (periplasm, n-C18:0)
   Cardiolipin (tetraoctadecanoyl, n-C18:0) + H2O → H+ + 1,2-dioctadecanoyl-sn-glycerol 3-phosphate + Phosphatidylglycerol (dioctadecanoyl, n-C18:0)  (periplasm)

84. Phosphatidate phosphatase (periplasmic, n-C18:0)
   H2O + 1,2-dioctadecanoyl-sn-glycerol 3-phosphate → 1,2-Diacyl-sn-glycerol (dioctadecanoyl, n-C18:0) + Phosphate  (periplasm)

85. Phosphatidylglycerol phosphate phosphatase (periplasm, n-C14:0)
   H2O + Phosphatidylglycerophosphate (ditetradecanoyl, n-C14:0) → Phosphatidylglycerol (ditetradecanoyl, n-C14:0) + Phosphate  (periplasm)

86. Phosphatidylglycerol phosphate phosphatase (periplasm, n-C14:1)
   H2O + Phosphatidylglycerophosphate (ditetradec-7-enoyl, n-C14:1) → Phosphatidylglycerol (ditetradec-7-enoyl, n-C14:1) + Phosphate  (periplasm)

87. Phosphatidylglycerol phosphate phosphatase (periplasm, n-C16:0), EC 3.1.3.27
   H2O + Phosphatidylglycerophosphate (dihexadecanoyl, n-C16:0) → Phosphatidylglycerol (dihexadecanoyl, n-C16:0) + Phosphate  (periplasm)

88. Phosphatidylglycerol phosphate phosphatase (periplasm, n-C16:1), EC 3.1.3.27
   H2O + Phosphatidylglycerophosphate (dihexadec-9-enoyl, n-C16:1) → Phosphatidylglycerol (dihexadec-9-enoyl, n-C16:1) + Phosphate  (periplasm)

89. Phosphatidylglycerol phosphate phosphatase (periplasm, n-C18:0), EC 3.1.3.27
   H2O + Phosphatidylglycerophosphate (dioctadecanoyl, n-C18:0) → Phosphatidylglycerol (dioctadecanoyl, n-C18:0) + Phosphate  (periplasm)

90. Phosphatidylglycerol phosphate phosphatase (periplasm, n-C18:1), EC 3.1.3.27
   H2O + Phosphatidylglycerophosphate (dioctadec-11-enoyl, n-C18:1) → Phosphatidylglycerol (dioctadec-11-enoyl, n-C18:1) + Phosphate  (periplasm)

91. Phospholipase A1 (phosphatidylglycerol, n-C18:1) (periplasm)
   H2O + Phosphatidylglycerol (dioctadec-11-enoyl, n-C18:1) → 2-Acyl-sn-glycero-3-phosphoglycerol (n-C18:1) + H+ + Octadecenoate (n-C18:1)  (periplasm)

92. Phospholipase A1 (phosphatidylethanolamine, n-C12:0) (periplasm)
   H2O + Phosphatidylethanolamine (didodecanoyl, n-C12:0) → 2-Acyl-sn-glycero-3-phosphoethanolamine (n-C12:0) + Dodecanoate (n-C12:0) + H+  (periplasm)

93. Phospholipase A1 (phosphatidylethanolamine, n-C14:0) (periplasm)
   H2O + Phosphatidylethanolamine (ditetradecanoyl, n-C14:0) → 2-Acyl-sn-glycero-3-phosphoethanolamine (n-C14:0) + H+ + Tetradecanoate (n-C14:0)  (periplasm)

94. Phospholipase A1 (phosphatidylethanolamine, n-C14:1) (periplasm)
   H2O + Phosphatidylethanolamine (ditetradec-7-enoyl, n-C14:1) → 2-Acyl-sn-glycero-3-phosphoethanolamine (n-C14:1) + H+ + Tetradecenoate (n-C14:1)  (periplasm)

95. Phospholipase A1 (phosphatidylethanolamine, n-C16:1) (periplasm)
   H2O + Phosphatidylethanolamine (dihexadec-9enoyl, n-C16:1) → 2-Acyl-sn-glycero-3-phosphoethanolamine (n-C16:1) + H+ + Hexadecenoate (n-C16:1)  (periplasm)

96. Phospholipase A1 (phosphatidylethanolamine, n-C18:0) (periplasm), EC 3.1.1.32
   H2O + Phosphatidylethanolamine (dioctadecanoyl, n-C18:0) → 2-Acyl-sn-glycero-3-phosphoethanolamine (n-C18:0) + H+ + Octadecanoate (n-C18:0)  (periplasm)

97. Phospholipase A1 (phosphatidylethanolamine, n-C18:1) (periplasm)
   H2O + Phosphatidylethanolamine (dioctadec-11-enoyl, n-C18:1) → 2-Acyl-sn-glycero-3-phosphoethanolamine (n-C18:1) + H+ + Octadecenoate (n-C18:1)  (periplasm)

98. Phospholipase A2 (phosphatidylethanolamine, n-C16:0) (periplasm)
   H2O + Phosphatidylethanolamine (dihexadecanoyl, n-C16:0) → 1-Acyl-sn-glycero-3-phosphoethanolamine (n-C16:0) + H+ + Hexadecanoate (n-C16:0)  (periplasm)

99. Lysophospholipase L1 (2-acylglycerophosphoethanolamine, n-C16:0) (periplasm)
   1-Acyl-sn-glycero-3-phosphoethanolamine (n-C16:0) + H2O → Sn-Glycero-3-phosphoethanolamine + H+ + Hexadecanoate (n-C16:0)  (periplasm)

Genes: WP_073283775.1, WP_073288525.1, WP_073283545.1, WP_073283600.1, WP_073290333.1, WP_073281832.1, WP_073281872.1, WP_073281694.1, WP_073284568.1, WP_073281576.1, WP_073284037.1, WP_073288974.1, WP_073289836.1, WP_073290615.1, WP_073281711.1, WP_073281793.1, WP_073282531.1

Subsystem: Glycerophospholipid metabolism